One subsystem of AGORA2 Bifidobacterium stercoris DSM 24849, a genome-scale metabolic model of Bifidobacterium stercoris DSM 24849, version 2.01: 5 reactions and 7 genes.

- 4-Methyl-5-(2-hydroxyethyl)-thiazole + ATP => 4-Methyl-5-(2-phosphoethyl)-thiazole + ADP + H+ in the cytosol. hydroxyethylthiazole kinase (EC 2.7.1.50), encoded by g.239977.CDS.911.
- 2-Methyl-4-amino-5-hydroxymethylpyrimidine diphosphate + 4-Methyl-5-(2-phosphoethyl)-thiazole + H+ => Diphosphate + Thiamin monophosphate in the cytosol. thiamine-phosphate diphosphorylase (EC 2.5.1.3), encoded by g.239977.CDS.968.
- 4-Amino-2-methyl-5-phosphomethylpyrimidine + ATP => 2-Methyl-4-amino-5-hydroxymethylpyrimidine diphosphate + ADP in the cytosol. phosphomethylpyrimidine kinase (EC 2.7.4.7), encoded by g.239977.CDS.63.
- ATP + L-cysteine + 1-deoxy-D-xylulose 5-phosphate + L-tyrosine => 4-Hydroxy-benzyl alcohol + 4-Methyl-5-(2-phosphoethyl)-thiazole + L-alanine + AMP + CO2 + H2O + H+ + Diphosphate in the cytosol. thiazole phosphate synthesis, encoded by g.239977.CDS.1481 and g.239977.CDS.1167 and unknown genes and g.239977.CDS.1650 and unknown gene.
- ATP + Thiamin => AMP + H+ + Thiamine diphosphate in the cytosol. Thiamin Pyrophosphokinase (Ec 2.7.6.2), encoded by g.239977.CDS.614.

Genes: g.239977.CDS.911, g.239977.CDS.63, g.239977.CDS.1481, g.239977.CDS.1167, g.239977.CDS.1650, g.239977.CDS.614, g.239977.CDS.968

Subsystem: Thiamine metabolism